47770.632 (emmamglass/ProbioticsAndWomensHealth): Propanoate metabolism
Organism: Lactobacillus crispatus
3 reactions and 8 genes.
The model file names no subsystems; reactions are grouped by the subsystem or pathway that their identifiers have in BiGG, VMH, KEGG or MetaCyc, so a group may be only a fragment of its pathway.
The model names genes by KEGG entries, such as lcr:LCRIS_01389. These are probably homologs, not this organism's own genes.

1. ATP:propanoate phosphotransferase (rxn28091_c), EC 2.7.2.1, 2.7.2.15
   Propionate + ATP <=> Propionyl phosphate + ADP  (cytosol)
   Genes: lcr:LCRIS_01389 or lcr:LCRIS_00746 or lcr:LCRIS_01899 or lay:LAB52_02265

2. PTAALT-RXN (rxn28107_c), EC 2.3.1.-, 2.3.1.222, 2.3.1.8
   Propionyl-CoA + Phosphate <=> CoA + Propionyl phosphate  (cytosol)
   Genes: lcr:LCRIS_00713

3. 2-Hydroxybutyrate:NAD+ oxidoreductase (rxn00741_c), EC 1.1.1.27
   2-Hydroxybutyrate + NAD <=> 2-Oxobutyrate + NADH + H+  (cytosol)
   Genes: lcr:LCRIS_00274 or lcr:LCRIS_01483 or lcr:LCRIS_00963